Murein Biosynthesis in an organism or community that the file does not name
Subsystem of SRR9222212.asm1 (Gibbons-Lab/2021_microbiome_course_data), a genome-scale metabolic model of an organism or community that the file does not name. It holds 12 reactions and 7 genes.
The model file names no subsystems; reactions are grouped by the subsystem or pathway that their identifiers have in BiGG, VMH, KEGG or MetaCyc, so a group may be only a fragment of its pathway.

reaction | equation | compartment | EC | gene rule | PMID
Murein D,D-carboxypeptidase (murein5p3p) (periplasm) | H2O + Two linked disacharide pentapeptide and tripeptide murein units (uncrosslinked, middle of chain) => D-Alanine + Two linked disacharide tetrapeptide and tripeptide murein units (uncrosslinked, middle of chain) | periplasm | 3.4.16.4 | k141_223_42 | -
Murein L,D-carboxypeptidase (murein4p3p) (periplasm) | H2O + Two linked disacharide tetrapeptide and tripeptide murein units (uncrosslinked, middle of chain) => D-Alanine + Two linked disacharide tripeptide murein units (uncrosslinked, middle of chain) | periplasm | 3.4.17.13 | - | -
Murein polymerizing transglycosylase | 2 Undecaprenyl-diphospho-N-acetylmuramoyl-(N-acetylglucosamine)-L-ala-D-glu-meso-2,6-diaminopimeloyl-D-ala-D-ala [cytosol] => 2 H+ [cytosol] + Two linked disacharide pentapeptide murein units (uncrosslinked, middle of chain) [periplasm] + 2 Undecaprenyl diphosphate [cytosol] | several | - | k141_141_65 or k141_175_4 or k141_217_1 or k141_229_16 or (k141_141_65 and k141_175_4) or (k141_175_4 and k141_22_2) | -
Murein crosslinking transpeptidase 1A:(A2pm->D-ala) (periplasm) | Two linked disacharide pentapeptide murein units (uncrosslinked, middle of chain) => D-Alanine + Two disacharide linked murein units, pentapeptide crosslinked tetrapeptide (A2pm->D-ala) (middle of chain) | periplasm | - | k141_141_65 or k141_217_1 or k141_22_2 or k141_249_10 or (k141_141_65 and k141_249_10) or (k141_217_1 and k141_249_10) | -
Murein D,D-carboxypeptidase (murein5px4p) (periplasm) | H2O + Two disacharide linked murein units, pentapeptide crosslinked tetrapeptide (A2pm->D-ala) (middle of chain) => D-Alanine + Two disacharide linked murein units, tetrapeptide corsslinked tetrapeptide (A2pm->D-ala) (middle of chain) | periplasm | 3.4.16.4 | k141_223_42 | -
Murein crosslinking transpeptidase 1B:(A2pm->A2pm) (periplasm) | Two linked disacharide pentapeptide murein units (uncrosslinked, middle of chain) => D-Alanyl-D-alanine + Two disacharide linked murein units, pentapeptide corsslinked tripeptide (A2pm->A2pm) (middle of chain) | periplasm | - | k141_141_65 or k141_217_1 or k141_22_2 or k141_249_10 | -
Murein D,D-carboxypeptidase (murein5p5p) (periplasm) | H2O + Two linked disacharide pentapeptide murein units (uncrosslinked, middle of chain) => D-Alanine + Two linked disacharide pentapeptide and tetrapeptide murein units (uncrosslinked, middle of chain) | periplasm | 3.4.16.4 | k141_223_42 | -
Murein D,D-carboxypeptidase (murein5p4p) (periplasm) | H2O + Two linked disacharide pentapeptide and tetrapeptide murein units (uncrosslinked, middle of chain) => D-Alanine + Two linked disacharide tetrapeptide murein units (uncrosslinked, middle of chain) | periplasm | 3.4.16.4 | k141_223_42 | -
Murein L,D-carboxypeptidase (murein4p4p) (periplasm) | H2O + Two linked disacharide tetrapeptide murein units (uncrosslinked, middle of chain) => D-Alanine + Two linked disacharide tetrapeptide and tripeptide murein units (uncrosslinked, middle of chain) | periplasm | 3.4.17.13 | - | -
Murein polymerizing transglycosylase 2 (three linked units) | Two linked disacharide pentapeptide murein units (uncrosslinked, middle of chain) [periplasm] + Undecaprenyl-diphospho-N-acetylmuramoyl-(N-acetylglucosamine)-L-ala-D-glu-meso-2,6-diaminopimeloyl-D-ala-D-ala [cytosol] => H+ [cytosol] + Three linked disacharide pentapeptide murein units (uncrosslinked, middle of chain) [periplasm] + Undecaprenyl diphosphate [cytosol] | several | - | k141_141_65 or k141_175_4 or k141_217_1 or (k141_141_65 and k141_175_4) or (k141_175_4 and k141_22_2) | -
Murein crosslinking transpeptidase 1A:(A2pm->D-ala) (periplasm) | Three linked disacharide pentapeptide murein units (uncrosslinked, middle of chain) => 2 D-Alanine + Three disacharide linked murein units (pentapeptide crosslinked tetrapeptide (A2pm->D-ala) tetrapeptide corsslinked tetrapeptide (A2pm->D-ala)) (middle of chain) | periplasm | - | k141_141_65 or k141_217_1 or k141_22_2 or k141_249_10 or (k141_141_65 and k141_249_10) or (k141_217_1 and k141_249_10) | -
Murein D,D-carboxypeptidase (murein5px4px4p) (periplasm) | H2O + Three disacharide linked murein units (pentapeptide crosslinked tetrapeptide (A2pm->D-ala) tetrapeptide corsslinked tetrapeptide (A2pm->D-ala)) (middle of chain) => D-Alanine + Three disacharide linked murein units (tetrapeptide crosslinked tetrapeptide (A2pm->D-ala) & tetrapeptide corsslinked tetrapeptide (A2pm->D-ala)) (middle of chain) | periplasm | 3.4.16.4 | k141_223_42 | -